output_orthofinder_from_HS (PaulineGHG/aucomana): allantoin degradation IV (anaerobic)
Organism: an organism or community that the file does not name
3 reactions and 5 genes.

- (S)-ureidoglycolate + NAD(P)+ -> N-carbamoyl-2-oxoglycine + NAD(P)H + H+ in the cytosol. ureidoglycolate dehydrogenase, encoded by ECIAI1_0519.
- carbamate + ATP <-> carbamoyl phosphate + ADP in the cytosol. carbamate kinase, encoded by (ECIAI1_2994) or (ECIAI1_0033) or (ECIAI1_0034) or (ECIAI1_0523).
- (S)-ureidoglycolate + NAD+ -> N-carbamoyl-2-oxoglycine + NADH + H+ in the cytosol. ureidoglycolate dehydrogenase, encoded by ECIAI1_0519.